Arnold2014_WT_cold_Loopless_Cyclic (HAHerrmann/FluxSamplingCol0Fum2): ADN salvage
Organism: Arabidopsis thaliana
4 reactions and 10 genes.

1. ADN kinase, EC 2.7.1.20
   ATP + Adenosine -> Adenosine 5-phosphate + H+, proton + ADP  (cytosol)
   Genes: ADK1 [AT3G09820] or ADK2 [AT5G03300] Closed in the default model.

2. ADN nucleosidase, EC 3.2.2.7
   Adenosine + H2O, water -> H+, proton + Adenine + Ribose  (cytosol)
   Genes: URH1 [AT2G36310]

3. AD PRPP-transferase, EC 2.4.2.7
   5-Phosphoribosyl 1-pyrophosphate + Adenine -> Adenosine 5-phosphate + Diphosphate, Pyrophosphate  (cytosol)
   Genes: 2*(APT4 [AT4G12440] or APT5 [AT5G11160] or APT3 [AT4G22570] or APT1 [AT1G27450] or APT2 [AT1G80050])

4. Ribokinase, EC 2.7.1.15
   ATP + Ribose -> H+, proton + ADP + Ribose 5-phosphate  (chloroplast)
   Genes: AT1G17160

Genes: ADK1, ADK2, URH1, 2*, APT4, APT5, APT3, APT1, APT2, AT1G17160